Transport, extracellular in an organism or community that the file does not name
Subsystem of GPB:bin_000083 (msysbio/microbetag), a genome-scale metabolic model of an organism or community that the file does not name. It holds 17 reactions and 3 genes.
The model file names no subsystems; reactions are grouped by the subsystem or pathway that their identifiers have in BiGG, VMH, KEGG or MetaCyc, so a group may be only a fragment of its pathway.

1. Acetaldehyde reversible transport (ACALDt)
   Acetaldehyde [extracellular space] <=> Acetaldehyde [cytosol]
   Genes: none (spontaneous)

2. Benzoate transport (diffusion) (BZt)
   Benzoate [extracellular space] <=> Benzoate [cytosol]
   Genes: none (spontaneous)

3. CO2 transporter via diffusion (CO2t)
   CO2 [extracellular space] <=> CO2 [cytosol]
   Genes: none (spontaneous)

4. Cytidine transport in via sodium symport (CYTDt4)
   Cytidine [extracellular space] + Sodium [extracellular space] => Cytidine [cytosol] + Sodium [cytosol]

5. Iron  II  transport (FE2t)
   Fe2+ [extracellular space] => Fe2+ [cytosol]
   Genes: GPB_bin_000083_GPB_bin_000083_contig_000001_512 or GPB_bin_000083_GPB_bin_000083_contig_000001_768 or GPB_bin_000083_GPB_bin_000083_contig_000001_814

6. Guanosine transport in via proton symport (GSNt2)
   Guanosine [extracellular space] + H+ [extracellular space] => Guanosine [cytosol] + H+ [cytosol]

7. H2O transport via diffusion (H2Ot)
   H2O [extracellular space] <=> H2O [cytosol]
   Genes: none (spontaneous)

8. Putrescine/ornithine antiporter (PTRCORNt7)
   Ornithine [cytosol] + Putrescine [extracellular space] <=> Ornithine [extracellular space] + Putrescine [cytosol]

Boundary reactions, extracellular space, both ways: L-Arabinose; Glycolate; Guanine; Hypoxanthine; Nitric oxide; Octadecenoate (n-C18:1); Protoheme; D-Xylose.

Boundary reactions, extracellular space, leaves the system: NMN.

Genes: GPB_bin_000083_GPB_bin_000083_contig_000001_512, GPB_bin_000083_GPB_bin_000083_contig_000001_768, GPB_bin_000083_GPB_bin_000083_contig_000001_814